# Fatty acid metabolism - Streptomyces fodineus
KEGG pathway spun01212
Organism: Streptomyces fodineus (Prokaryotes > Bacteria > Actinomycetota > Streptomyces)
Derived from the reference map by orthology, which does not show that the pathway is active here.
Class: Pathway map

beta-Oxidation (module M00087, complete in this genome):
Step 1: Palmitoyl-CoA => trans-Hexadec-2-enoyl-CoA. Palmitoyl-CoA + FAD <=> trans-Hexadec-2-enoyl-CoA + FADH2 (R01279, EC 1.3.3.6, 1.3.8.7, 1.3.8.8). Catalysed by acyl-CoA oxidase: BFF78_07515; acyl-CoA dehydrogenase: BFF78_11510, BFF78_33025, BFF78_38035, BFF78_40865; long-chain-acyl-CoA dehydrogenase: BFF78_26620.
Step 2: trans-Hexadec-2-enoyl-CoA <=> (S)-3-Hydroxyhexadecanoyl-CoA. (S)-3-Hydroxyhexadecanoyl-CoA <=> trans-Hexadec-2-enoyl-CoA + H2O (R04738, EC 4.2.1.17). Catalysed by enoyl-CoA hydratase: BFF78_13815; 3-hydroxyacyl-CoA dehydrogenase / enoyl-CoA hydratase / 3-hydroxybutyryl-CoA epimerase: BFF78_06570.
Step 3: (S)-3-Hydroxyhexadecanoyl-CoA <=> 3-Oxopalmitoyl-CoA. (S)-3-Hydroxyhexadecanoyl-CoA + NAD+ <=> 3-Oxopalmitoyl-CoA + NADH + H+ (R04737, EC 1.1.1.35). Catalysed by 3-hydroxyacyl-CoA dehydrogenase / enoyl-CoA hydratase / 3-hydroxybutyryl-CoA epimerase: BFF78_06570.
Step 4: 3-Oxopalmitoyl-CoA <=> Tetradecanoyl-CoA + Acetyl-CoA. Tetradecanoyl-CoA + Acetyl-CoA <=> CoA + 3-Oxopalmitoyl-CoA (R03991, EC 2.3.1.16). Catalysed by acetyl-CoA acyltransferase: BFF78_01835, BFF78_29370, BFF78_38000, BFF78_11000, BFF78_29555, BFF78_35035.
Step 5: Tetradecanoyl-CoA => trans-Tetradec-2-enoyl-CoA. Tetradecanoyl-CoA + FAD <=> trans-Tetradec-2-enoyl-CoA + FADH2 (R03990, EC 1.3.3.6, 1.3.8.7, 1.3.8.8). Catalysed by acyl-CoA oxidase: BFF78_07515; acyl-CoA dehydrogenase: BFF78_11510, BFF78_33025, BFF78_38035, BFF78_40865; long-chain-acyl-CoA dehydrogenase: BFF78_26620.
Step 6: trans-Tetradec-2-enoyl-CoA <=> (S)-3-Hydroxytetradecanoyl-CoA. (S)-3-Hydroxytetradecanoyl-CoA <=> trans-Tetradec-2-enoyl-CoA + H2O (R04740, EC 4.2.1.17). Catalysed by enoyl-CoA hydratase: BFF78_13815; 3-hydroxyacyl-CoA dehydrogenase / enoyl-CoA hydratase / 3-hydroxybutyryl-CoA epimerase: BFF78_06570.
Step 7: (S)-3-Hydroxytetradecanoyl-CoA <=> 3-Oxotetradecanoyl-CoA. (S)-3-Hydroxytetradecanoyl-CoA + NAD+ <=> 3-Oxotetradecanoyl-CoA + NADH (R04739, EC 1.1.1.35). Catalysed by 3-hydroxyacyl-CoA dehydrogenase / enoyl-CoA hydratase / 3-hydroxybutyryl-CoA epimerase: BFF78_06570.
Step 8: 3-Oxotetradecanoyl-CoA <=> Lauroyl-CoA + Acetyl-CoA. Lauroyl-CoA + Acetyl-CoA <=> CoA + 3-Oxotetradecanoyl-CoA (R03858, EC 2.3.1.16). Catalysed by acetyl-CoA acyltransferase: BFF78_01835, BFF78_29370, BFF78_38000, BFF78_11000, BFF78_29555, BFF78_35035.
Step 9: Lauroyl-CoA => 2-trans-Dodecenoyl-CoA. Lauroyl-CoA + FAD <=> 2-trans-Dodecenoyl-CoA + FADH2 (R03857, EC 1.3.3.6, 1.3.8.7, 1.3.8.8). Catalysed by acyl-CoA oxidase: BFF78_07515; acyl-CoA dehydrogenase: BFF78_11510, BFF78_33025, BFF78_38035, BFF78_40865; long-chain-acyl-CoA dehydrogenase: BFF78_26620.
Step 10: 2-trans-Dodecenoyl-CoA <=> (S)-3-Hydroxydodecanoyl-CoA. (S)-3-Hydroxydodecanoyl-CoA <=> 2-trans-Dodecenoyl-CoA + H2O (R04170, EC 4.2.1.17). Catalysed by enoyl-CoA hydratase: BFF78_13815; 3-hydroxyacyl-CoA dehydrogenase / enoyl-CoA hydratase / 3-hydroxybutyryl-CoA epimerase: BFF78_06570.
Step 11: (S)-3-Hydroxydodecanoyl-CoA <=> 3-Oxododecanoyl-CoA. (S)-3-Hydroxydodecanoyl-CoA + NAD+ <=> 3-Oxododecanoyl-CoA + NADH + H+ (R04741, EC 1.1.1.35). Catalysed by 3-hydroxyacyl-CoA dehydrogenase / enoyl-CoA hydratase / 3-hydroxybutyryl-CoA epimerase: BFF78_06570.
Step 12: 3-Oxododecanoyl-CoA <=> Decanoyl-CoA + Acetyl-CoA. Decanoyl-CoA + Acetyl-CoA <=> CoA + 3-Oxododecanoyl-CoA (R04742, EC 2.3.1.16). Catalysed by acetyl-CoA acyltransferase: BFF78_01835, BFF78_29370, BFF78_38000, BFF78_11000, BFF78_29555, BFF78_35035.
Step 13: Decanoyl-CoA => trans-Dec-2-enoyl-CoA. Decanoyl-CoA + FAD <=> trans-Dec-2-enoyl-CoA + FADH2 (R04754, EC 1.3.3.6, 1.3.8.7, 1.3.8.8). Catalysed by acyl-CoA oxidase: BFF78_07515; acyl-CoA dehydrogenase: BFF78_11510, BFF78_33025, BFF78_38035, BFF78_40865; long-chain-acyl-CoA dehydrogenase: BFF78_26620.
Step 14: trans-Dec-2-enoyl-CoA <=> (S)-Hydroxydecanoyl-CoA. (S)-Hydroxydecanoyl-CoA <=> trans-Dec-2-enoyl-CoA + H2O (R04744, EC 4.2.1.17). Catalysed by enoyl-CoA hydratase: BFF78_13815; 3-hydroxyacyl-CoA dehydrogenase / enoyl-CoA hydratase / 3-hydroxybutyryl-CoA epimerase: BFF78_06570.
Step 15: (S)-Hydroxydecanoyl-CoA <=> 3-Oxodecanoyl-CoA. Reaction R04743. No gene is listed for this step.
Step 16: 3-Oxodecanoyl-CoA <=> Octanoyl-CoA + Acetyl-CoA. Octanoyl-CoA + Acetyl-CoA <=> CoA + 3-Oxodecanoyl-CoA (R03778, EC 2.3.1.16). Catalysed by acetyl-CoA acyltransferase: BFF78_01835, BFF78_29370, BFF78_38000, BFF78_11000, BFF78_29555, BFF78_35035.
Step 17: Octanoyl-CoA => trans-Oct-2-enoyl-CoA. Octanoyl-CoA + FAD <=> trans-Oct-2-enoyl-CoA + FADH2 (R03777, EC 1.3.3.6, 1.3.8.7, 1.3.8.8). Catalysed by acyl-CoA oxidase: BFF78_07515; acyl-CoA dehydrogenase: BFF78_11510, BFF78_33025, BFF78_38035, BFF78_40865; long-chain-acyl-CoA dehydrogenase: BFF78_26620.
Step 18: trans-Oct-2-enoyl-CoA <=> (S)-3-Hydroxyoctanoyl-CoA. (S)-3-Hydroxyoctanoyl-CoA <=> trans-Oct-2-enoyl-CoA + H2O (R04746, EC 4.2.1.17). Catalysed by enoyl-CoA hydratase: BFF78_13815; 3-hydroxyacyl-CoA dehydrogenase / enoyl-CoA hydratase / 3-hydroxybutyryl-CoA epimerase: BFF78_06570.
Step 19: (S)-3-Hydroxyoctanoyl-CoA <=> 3-Oxooctanoyl-CoA. (S)-3-Hydroxyoctanoyl-CoA + NAD+ <=> 3-Oxooctanoyl-CoA + NADH + H+ (R04745, EC 1.1.1.35). Catalysed by 3-hydroxyacyl-CoA dehydrogenase / enoyl-CoA hydratase / 3-hydroxybutyryl-CoA epimerase: BFF78_06570.
Step 20: 3-Oxooctanoyl-CoA <=> Hexanoyl-CoA + Acetyl-CoA. Hexanoyl-CoA + Acetyl-CoA <=> CoA + 3-Oxooctanoyl-CoA (R04747, EC 2.3.1.16). Catalysed by acetyl-CoA acyltransferase: BFF78_01835, BFF78_29370, BFF78_38000, BFF78_11000, BFF78_29555, BFF78_35035.
Step 21: Hexanoyl-CoA => trans-Hex-2-enoyl-CoA. Hexanoyl-CoA + FAD <=> trans-Hex-2-enoyl-CoA + FADH2 (R04751, EC 1.3.3.6, 1.3.8.7, 1.3.8.8). Catalysed by acyl-CoA oxidase: BFF78_07515; acyl-CoA dehydrogenase: BFF78_11510, BFF78_33025, BFF78_38035, BFF78_40865; long-chain-acyl-CoA dehydrogenase: BFF78_26620.
Step 22: trans-Hex-2-enoyl-CoA <=> (S)-Hydroxyhexanoyl-CoA. (S)-Hydroxyhexanoyl-CoA <=> trans-Hex-2-enoyl-CoA + H2O (R04749, EC 4.2.1.17). Catalysed by enoyl-CoA hydratase: BFF78_13815; 3-hydroxyacyl-CoA dehydrogenase / enoyl-CoA hydratase / 3-hydroxybutyryl-CoA epimerase: BFF78_06570.
Step 23: (S)-Hydroxyhexanoyl-CoA <=> 3-Oxohexanoyl-CoA. (S)-Hydroxyhexanoyl-CoA + NAD+ <=> 3-Oxohexanoyl-CoA + NADH + H+ (R04748, EC 1.1.1.35). Catalysed by 3-hydroxyacyl-CoA dehydrogenase / enoyl-CoA hydratase / 3-hydroxybutyryl-CoA epimerase: BFF78_06570.
Step 24: 3-Oxohexanoyl-CoA <=> Butanoyl-CoA + Acetyl-CoA. Acetyl-CoA + Butanoyl-CoA <=> CoA + 3-Oxohexanoyl-CoA (R01177, EC 2.3.1.16, 2.3.1.9). Catalysed by acetyl-CoA C-acetyltransferase: BFF78_01835, BFF78_06575, BFF78_14125, BFF78_24930, BFF78_29370, BFF78_38000, BFF78_38710; acetyl-CoA acyltransferase: BFF78_01835, BFF78_29370, BFF78_38000, BFF78_11000, BFF78_29555, BFF78_35035.
Step 25: Butanoyl-CoA <=> Crotonoyl-CoA. Butanoyl-CoA + FAD <=> FADH2 + Crotonoyl-CoA (R01175, EC 1.3.3.6, 1.3.8.7). Catalysed by acyl-CoA oxidase: BFF78_07515; acyl-CoA dehydrogenase: BFF78_11510, BFF78_33025, BFF78_38035, BFF78_40865.
Step 26: Crotonoyl-CoA <=> (S)-3-Hydroxybutanoyl-CoA. (S)-3-Hydroxybutanoyl-CoA <=> Crotonoyl-CoA + H2O (R03026, EC 4.2.1.17). Catalysed by enoyl-CoA hydratase: BFF78_13815; 3-hydroxyacyl-CoA dehydrogenase / enoyl-CoA hydratase / 3-hydroxybutyryl-CoA epimerase: BFF78_06570.
Step 27: (S)-3-Hydroxybutanoyl-CoA <=> Acetoacetyl-CoA. (S)-3-Hydroxybutanoyl-CoA + NAD+ <=> Acetoacetyl-CoA + NADH + H+ (R01975, EC 1.1.1.35). Catalysed by 3-hydroxyacyl-CoA dehydrogenase / enoyl-CoA hydratase / 3-hydroxybutyryl-CoA epimerase: BFF78_06570.
Step 28: Acetoacetyl-CoA <=> Acetyl-CoA. 2 Acetyl-CoA <=> CoA + Acetoacetyl-CoA (R00238, EC 2.3.1.16, 2.3.1.9). Catalysed by acetyl-CoA C-acetyltransferase: BFF78_01835, BFF78_06575, BFF78_14125, BFF78_24930, BFF78_29370, BFF78_38000, BFF78_38710; acetyl-CoA acyltransferase: BFF78_01835, BFF78_29370, BFF78_38000, BFF78_11000, BFF78_29555, BFF78_35035.

Fatty acid biosynthesis, initiation (module M00082, partly present):
Step 1: Acetyl-CoA => Malonyl-CoA. ATP + Acetyl-CoA + HCO3- <=> ADP + Orthophosphate + Malonyl-CoA (R00742, EC 6.4.1.2). Catalysed by acetyl-CoA/propionyl-CoA/long-chain acyl-CoA carboxylase, biotin carboxylase, biotin carboxyl carrier protein: BFF78_16420.
Step 2: Malonyl-CoA => Malonyl-[acyl-carrier protein]. Malonyl-CoA + Acyl-carrier protein <=> CoA + Malonyl-[acyl-carrier protein] (R01626, EC 2.3.1.39). Catalysed by [acyl-carrier-protein] S-malonyltransferase: BFF78_03535, BFF78_09845, BFF78_19305, BFF78_29115.
Step 3: From the substrate of step 1: Acetyl-CoA => Acetyl-[acyl-carrier protein]. Reaction R01624. No gene is listed for this step.
Step 4: Acetyl-[acyl-carrier protein] + Malonyl-[acyl-carrier protein] => Acetoacetyl-[acp]. Acetyl-[acyl-carrier protein] + Malonyl-[acyl-carrier protein] <=> Acetoacetyl-[acp] + CO2 + Acyl-carrier protein (R04355, EC 2.3.1.179). Catalysed by 3-oxoacyl-[acyl-carrier-protein] synthase II: BFF78_09785, BFF78_09815, BFF78_29100.
Alternative to steps 3-4: Acetyl-CoA + Malonyl-[acyl-carrier protein] => Acetoacetyl-[acp]. Acetyl-CoA + Malonyl-[acyl-carrier protein] <=> Acetoacetyl-[acp] + CoA + CO2 (R10707, EC 2.3.1.180). Catalysed by 3-oxoacyl-[acyl-carrier-protein] synthase III: BFF78_01585, BFF78_08600, BFF78_20585, BFF78_29110.

Further reactions:
Acetoacetyl-[acp] => (3R)-3-Hydroxybutanoyl-[acyl-carrier protein]. (3R)-3-Hydroxybutanoyl-[acyl-carrier protein] + NADP+ <=> Acetoacetyl-[acp] + NADPH + H+ (R04533, EC 1.1.1.100). Catalysed by 3-oxoacyl-[acyl-carrier protein] reductase: BFF78_01540, BFF78_01845, BFF78_02555, BFF78_03100, BFF78_08350, BFF78_09765, BFF78_12435, BFF78_19400, BFF78_21865, BFF78_22050, BFF78_27115, BFF78_27255, BFF78_28790, BFF78_32175, BFF78_32325, BFF78_32975, BFF78_34935, BFF78_35290.
(3R)-3-Hydroxybutanoyl-[acyl-carrier protein] => But-2-enoyl-[acyl-carrier protein]. (3R)-3-Hydroxybutanoyl-[acyl-carrier protein] <=> But-2-enoyl-[acyl-carrier protein] + H2O (R04428, EC 4.2.1.59). Catalysed by 3-hydroxyacyl-[acyl-carrier-protein] dehydratase: BFF78_09770, BFF78_09775.
Butyryl-[acp] + Malonyl-[acyl-carrier protein] => 3-Oxohexanoyl-[acp]. Butyryl-[acp] + Malonyl-[acyl-carrier protein] <=> 3-Oxohexanoyl-[acp] + CO2 + Acyl-carrier protein (R04952, EC 2.3.1.179). Catalysed by 3-oxoacyl-[acyl-carrier-protein] synthase II: BFF78_09785, BFF78_09815, BFF78_29100.
3-Oxohexanoyl-[acp] => (3R)-3-Hydroxyhexanoyl-[acyl-carrier protein]. (3R)-3-Hydroxyhexanoyl-[acyl-carrier protein] + NADP+ <=> 3-Oxohexanoyl-[acp] + NADPH + H+ (R04953, EC 1.1.1.100). Catalysed by 3-oxoacyl-[acyl-carrier protein] reductase: BFF78_01540, BFF78_01845, BFF78_02555, BFF78_03100, BFF78_08350, BFF78_09765, BFF78_12435, BFF78_19400, BFF78_21865, BFF78_22050, BFF78_27115, BFF78_27255, BFF78_28790, BFF78_32175, BFF78_32325, BFF78_32975, BFF78_34935, BFF78_35290.
(3R)-3-Hydroxyhexanoyl-[acyl-carrier protein] => trans-Hex-2-enoyl-[acp]. (3R)-3-Hydroxyhexanoyl-[acyl-carrier protein] <=> trans-Hex-2-enoyl-[acp] + H2O (R04954, EC 4.2.1.59). Catalysed by 3-hydroxyacyl-[acyl-carrier-protein] dehydratase: BFF78_09770, BFF78_09775.
Hexanoyl-[acp] + Malonyl-[acyl-carrier protein] => 3-Oxooctanoyl-[acp]. Hexanoyl-[acp] + Malonyl-[acyl-carrier protein] <=> 3-Oxooctanoyl-[acp] + CO2 + Acyl-carrier protein (R04957, EC 2.3.1.179). Catalysed by 3-oxoacyl-[acyl-carrier-protein] synthase II: BFF78_09785, BFF78_09815, BFF78_29100.
3-Oxooctanoyl-[acp] => (3R)-3-Hydroxyoctanoyl-[acyl-carrier protein]. (3R)-3-Hydroxyoctanoyl-[acyl-carrier protein] + NADP+ <=> 3-Oxooctanoyl-[acp] + NADPH + H+ (R04536, EC 1.1.1.100). Catalysed by 3-oxoacyl-[acyl-carrier protein] reductase: BFF78_01540, BFF78_01845, BFF78_02555, BFF78_03100, BFF78_08350, BFF78_09765, BFF78_12435, BFF78_19400, BFF78_21865, BFF78_22050, BFF78_27115, BFF78_27255, BFF78_28790, BFF78_32175, BFF78_32325, BFF78_32975, BFF78_34935, BFF78_35290.
(3R)-3-Hydroxyoctanoyl-[acyl-carrier protein] => trans-Oct-2-enoyl-[acp]. (3R)-3-Hydroxyoctanoyl-[acyl-carrier protein] <=> trans-Oct-2-enoyl-[acp] + H2O (R04537, EC 4.2.1.59). Catalysed by 3-hydroxyacyl-[acyl-carrier-protein] dehydratase: BFF78_09770, BFF78_09775.
Octanoyl-[acp] + Malonyl-[acyl-carrier protein] => 3-Oxodecanoyl-[acp]. Octanoyl-[acp] + Malonyl-[acyl-carrier protein] <=> 3-Oxodecanoyl-[acp] + CO2 + Acyl-carrier protein (R04960, EC 2.3.1.179). Catalysed by 3-oxoacyl-[acyl-carrier-protein] synthase II: BFF78_09785, BFF78_09815, BFF78_29100.
3-Oxodecanoyl-[acp] => (3R)-3-Hydroxydecanoyl-[acyl-carrier protein]. (3R)-3-Hydroxydecanoyl-[acyl-carrier protein] + NADP+ <=> 3-Oxodecanoyl-[acp] + NADPH (R04534, EC 1.1.1.100). Catalysed by 3-oxoacyl-[acyl-carrier protein] reductase: BFF78_01540, BFF78_01845, BFF78_02555, BFF78_03100, BFF78_08350, BFF78_09765, BFF78_12435, BFF78_19400, BFF78_21865, BFF78_22050, BFF78_27115, BFF78_27255, BFF78_28790, BFF78_32175, BFF78_32325, BFF78_32975, BFF78_34935, BFF78_35290.
(3R)-3-Hydroxydecanoyl-[acyl-carrier protein] => trans-Dec-2-enoyl-[acp]. (3R)-3-Hydroxydecanoyl-[acyl-carrier protein] <=> trans-Dec-2-enoyl-[acp] + H2O (R04535, EC 4.2.1.59). Catalysed by 3-hydroxyacyl-[acyl-carrier-protein] dehydratase: BFF78_09770, BFF78_09775.
Decanoyl-[acp] + Malonyl-[acyl-carrier protein] => 3-Oxododecanoyl-[acp]. Decanoyl-[acp] + Malonyl-[acyl-carrier protein] <=> 3-Oxododecanoyl-[acp] + CO2 + Acyl-carrier protein (R04963, EC 2.3.1.179). Catalysed by 3-oxoacyl-[acyl-carrier-protein] synthase II: BFF78_09785, BFF78_09815, BFF78_29100.
3-Oxododecanoyl-[acp] => (3R)-3-Hydroxydodecanoyl-[acyl-carrier protein]. (3R)-3-Hydroxydodecanoyl-[acyl-carrier protein] + NADP+ <=> 3-Oxododecanoyl-[acp] + NADPH + H+ (R04964, EC 1.1.1.100). Catalysed by 3-oxoacyl-[acyl-carrier protein] reductase: BFF78_01540, BFF78_01845, BFF78_02555, BFF78_03100, BFF78_08350, BFF78_09765, BFF78_12435, BFF78_19400, BFF78_21865, BFF78_22050, BFF78_27115, BFF78_27255, BFF78_28790, BFF78_32175, BFF78_32325, BFF78_32975, BFF78_34935, BFF78_35290.
(3R)-3-Hydroxydodecanoyl-[acyl-carrier protein] => trans-Dodec-2-enoyl-[acp]. (3R)-3-Hydroxydodecanoyl-[acyl-carrier protein] <=> trans-Dodec-2-enoyl-[acp] + H2O (R04965, EC 4.2.1.59). Catalysed by 3-hydroxyacyl-[acyl-carrier-protein] dehydratase: BFF78_09770, BFF78_09775.
Dodecanoyl-[acyl-carrier protein] + Malonyl-[acyl-carrier protein] => 3-Oxotetradecanoyl-[acp]. Dodecanoyl-[acyl-carrier protein] + Malonyl-[acyl-carrier protein] <=> 3-Oxotetradecanoyl-[acp] + CO2 + Acyl-carrier protein (R04726, EC 2.3.1.179). Catalysed by 3-oxoacyl-[acyl-carrier-protein] synthase II: BFF78_09785, BFF78_09815, BFF78_29100.
3-Oxotetradecanoyl-[acp] => (3R)-3-Hydroxytetradecanoyl-[acyl-carrier protein]. (3R)-3-Hydroxytetradecanoyl-[acyl-carrier protein] + NADP+ <=> 3-Oxotetradecanoyl-[acp] + NADPH + H+ (R04566, EC 1.1.1.100). Catalysed by 3-oxoacyl-[acyl-carrier protein] reductase: BFF78_01540, BFF78_01845, BFF78_02555, BFF78_03100, BFF78_08350, BFF78_09765, BFF78_12435, BFF78_19400, BFF78_21865, BFF78_22050, BFF78_27115, BFF78_27255, BFF78_28790, BFF78_32175, BFF78_32325, BFF78_32975, BFF78_34935, BFF78_35290.
(3R)-3-Hydroxytetradecanoyl-[acyl-carrier protein] => trans-Tetradec-2-enoyl-[acp]. (3R)-3-Hydroxytetradecanoyl-[acyl-carrier protein] <=> trans-Tetradec-2-enoyl-[acp] + H2O (R04568, EC 4.2.1.59). Catalysed by 3-hydroxyacyl-[acyl-carrier-protein] dehydratase: BFF78_09770, BFF78_09775.
Tetradecanoyl-[acp] + Malonyl-[acyl-carrier protein] => 3-Oxohexadecanoyl-[acp]. Tetradecanoyl-[acp] + Malonyl-[acyl-carrier protein] <=> 3-Oxohexadecanoyl-[acp] + CO2 + Acyl-carrier protein (R04968, EC 2.3.1.179). Catalysed by 3-oxoacyl-[acyl-carrier-protein] synthase II: BFF78_09785, BFF78_09815, BFF78_29100.
3-Oxohexadecanoyl-[acp] => (3R)-3-Hydroxypalmitoyl-[acyl-carrier protein]. (3R)-3-Hydroxypalmitoyl-[acyl-carrier protein] + NADP+ <=> 3-Oxohexadecanoyl-[acp] + NADPH + H+ (R04543, EC 1.1.1.100). Catalysed by 3-oxoacyl-[acyl-carrier protein] reductase: BFF78_01540, BFF78_01845, BFF78_02555, BFF78_03100, BFF78_08350, BFF78_09765, BFF78_12435, BFF78_19400, BFF78_21865, BFF78_22050, BFF78_27115, BFF78_27255, BFF78_28790, BFF78_32175, BFF78_32325, BFF78_32975, BFF78_34935, BFF78_35290.
(3R)-3-Hydroxypalmitoyl-[acyl-carrier protein] => trans-Hexadec-2-enoyl-[acp]. (3R)-3-Hydroxypalmitoyl-[acyl-carrier protein] <=> trans-Hexadec-2-enoyl-[acp] + H2O (R04544, EC 4.2.1.59). Catalysed by 3-hydroxyacyl-[acyl-carrier-protein] dehydratase: BFF78_09770, BFF78_09775.
(6Z,9Z,12Z,15Z,18Z,21Z)-Tetracosahexaenoyl-CoA => (2E,6Z,9Z,12Z,15Z,18Z,21Z)-Tetracosaheptaenoyl-CoA. (6Z,9Z,12Z,15Z,18Z,21Z)-Tetracosahexaenoyl-CoA + Oxygen <=> (2E,6Z,9Z,12Z,15Z,18Z,21Z)-Tetracosaheptaenoyl-CoA + Hydrogen peroxide (R07934, EC 1.3.3.6). Catalysed by acyl-CoA oxidase: BFF78_07515.
(6Z,9Z,12Z,15Z,18Z)-Tetracosapentaenoyl-CoA => (2E,6Z,9Z,12Z,15Z,18Z)-Tetracosahexaenoyl-CoA. (6Z,9Z,12Z,15Z,18Z)-Tetracosapentaenoyl-CoA + Oxygen <=> (2E,6Z,9Z,12Z,15Z,18Z)-Tetracosahexaenoyl-CoA + Hydrogen peroxide (R07950, EC 1.3.3.6). Catalysed by acyl-CoA oxidase: BFF78_07515.
Hexadecanoic acid => Palmitoyl-CoA. ATP + Hexadecanoic acid + CoA <=> AMP + Palmitoyl-CoA + Diphosphate (R01280, EC 6.2.1.3). Catalysed by long-chain-fatty-acid---CoA ligase: BFF78_06100, BFF78_08650, BFF78_15695, BFF78_18330, BFF78_26965, BFF78_28170, BFF78_30510, BFF78_33015, BFF78_38620, BFF78_39435, BFF78_40225.
Hexadecanoyl-[acp] => 3-Oxostearoyl-[acp]. Hexadecanoyl-[acp] + Malonyl-[acyl-carrier protein] <=> 3-Oxostearoyl-[acp] + Acyl-carrier protein + CO2 (R07762, EC 2.3.1.179). Catalysed by 3-oxoacyl-[acyl-carrier-protein] synthase II: BFF78_09785, BFF78_09815, BFF78_29100.
3-Oxostearoyl-[acp] => (3R)-3-Hydroxyoctadecanoyl-[acyl-carrier protein]. 3-Oxostearoyl-[acp] + NADPH + H+ <=> (3R)-3-Hydroxyoctadecanoyl-[acyl-carrier protein] + NADP+ (R07763, EC 1.1.1.100). Catalysed by 3-oxoacyl-[acyl-carrier protein] reductase: BFF78_01540, BFF78_01845, BFF78_02555, BFF78_03100, BFF78_08350, BFF78_09765, BFF78_12435, BFF78_19400, BFF78_21865, BFF78_22050, BFF78_27115, BFF78_27255, BFF78_28790, BFF78_32175, BFF78_32325, BFF78_32975, BFF78_34935, BFF78_35290.
(3R)-3-Hydroxyoctadecanoyl-[acyl-carrier protein] => (2E)-Octadecenoyl-[acp]. (3R)-3-Hydroxyoctadecanoyl-[acyl-carrier protein] <=> (2E)-Octadecenoyl-[acp] + H2O (R07764, EC 2.3.1.-, 4.2.1.-). Catalysed by 3-hydroxyacyl-[acyl-carrier-protein] dehydratase: BFF78_09770, BFF78_09775.
Links Octadecanoyl-[acyl-carrier protein] and Oleoyl-[acyl-carrier protein]. Octadecanoyl-[acyl-carrier protein] + 2 Reduced ferredoxin + Oxygen + 2 H+ <=> Oleoyl-[acyl-carrier protein] + 2 Oxidized ferredoxin + 2 H2O (R03370, EC 1.14.19.2). Catalysed by acyl-[acyl-carrier protein] desaturase: BFF78_06640.
Links Stearoyl-CoA and Oleoyl-CoA. Stearoyl-CoA + 2 Ferrocytochrome b5 + Oxygen + 2 H+ <=> Oleoyl-CoA + 2 Ferricytochrome b5 + 2 H2O (R02222, EC 1.14.19.1). Catalysed by stearoyl-CoA desaturase (Delta-9 desaturase): BFF78_24670.

Modules complete in this genome:
beta-Oxidation, acyl-CoA synthesis (M00086)
beta-Oxidation (M00087)
